Pantothenate and CoA biosynthesis in Lactobacillus crispatus
Subsystem of Lactobacillus crispatus 125-2-CHN (Tjmoutinho/Lactobacillus), a genome-scale metabolic model of Lactobacillus crispatus. It holds 9 reactions and 4 genes.
The model file names no subsystems; reactions are grouped by the subsystem or pathway that their identifiers have in BiGG, VMH, KEGG or MetaCyc, so a group may be only a fragment of its pathway.

1. ATP:pantothenate 4'-phosphotransferase (rxn12510_c), EC 2.7.1.33
   ATP + PAN <-> ADP + H+ + 4-phosphopantothenate  (cytosol)
   Genes: 575595_._3_._peg_._1371 or 575595_._3_._peg_._1371

2. (R)-4'-Phosphopantothenate:L-cysteine ligase (rxn09177_c), EC 6.3.2.5
   CTP + L-Cysteine + 4-phosphopantothenate -> PPi + CMP + 2 H+ + (R)-4'-Phosphopantothenoyl-L-cysteine  (cytosol)
   Genes: 575595_._3_._peg_._170

3. ATP:pantothenate 4'-phosphotransferase (rxn03047_c), EC 2.7.1.33
   ATP + N-Pantothenoylcysteine <-> ADP + H+ + (R)-4'-Phosphopantothenoyl-L-cysteine  (cytosol)
   Genes: 575595_._3_._peg_._1371

4. N-[(R)-4'-Phosphopantothenoyl]-L-cysteine carboxy-lyase (rxn02341_c), EC 4.1.1.36
   H+ + (R)-4'-Phosphopantothenoyl-L-cysteine -> CO2 + Phosphopantetheine  (cytosol)
   Genes: 575595_._3_._peg_._170 and 575595_._3_._peg_._170

5. ATP:pantetheine-4'-phosphate adenylyltransferase (rxn02175_c), EC 2.7.7.3
   ATP + Phosphopantetheine <-> PPi + Dephospho-CoA  (cytosol)
   Genes: 575595_._3_._peg_._1026

6. ATP:dephospho-CoA 3'-phosphotransferase (rxn00100_c), EC 2.7.1.24
   ATP + Dephospho-CoA -> ADP + CoA + H+  (cytosol)
   Genes: 575595_._3_._peg_._836

7. ATP:pantothenate 4'-phosphotransferase (rxn02128_c), EC 2.7.1.33, 2.7.1.34
   ATP + Pantetheine <-> ADP + H+ + Phosphopantetheine  (cytosol)
   Genes: 575595_._3_._peg_._1371

8. (R)-4'-Phosphopantothenate:L-cysteine ligase (rxn12512_c), EC 6.3.2.5, 6.3.2.51
   ATP + L-Cysteine + 4-phosphopantothenate -> PPi + AMP + 2 H+ + (R)-4'-Phosphopantothenoyl-L-cysteine  (cytosol)
   Genes: 575595_._3_._peg_._170

9. CoA:apo-[acyl-carrier-protein] pantetheinephosphotransferase (rxn06023_c), EC 2.7.8.-, 2.7.8.7
   CoA + apo-ACP -> Adenosine 3-5-bisphosphate + ACP  (cytosol)

Genes: 575595_._3_._peg_._170, 575595_._3_._peg_._836, 575595_._3_._peg_._1026, 575595_._3_._peg_._1371